One subsystem of Path2Models BMID000000141491, a genome-scale metabolic model of Herminiimonas arsenicoxydans: 5 reactions and 9 genes.
The model assigns no subsystems; reactions are grouped by the KEGG pathway of their KEGG reaction, so a group may be only a fragment of its pathway. Arrows are two-way because the pipeline did not curate directions.

reaction | equation | compartment | EC | gene rule | PMID
alpha-D-Glucose 6-phosphate ketol-isomerase | beta-D-fructofuranose 6-phosphate(2-) <-> alpha-D-glucose 6-phosphate(2-) | intracellular | 5.3.1.9 | HEAR1085 or MetaCyc_GJCA_1042_MONOMER | -
alpha-D-Glucose 1-phosphate 1,6-phosphomutase | alpha-D-glucose 6-phosphate(2-) <-> alpha-D-glucose 1-phosphate(2-) | intracellular | 5.4.2.10, 5.4.2.2, 5.4.2.5, 5.4.2.6, 5.4.2.8 | HEAR2721 or MetaCyc_GJCA_2621_MONOMER | -
UTP:alpha-D-glucose-1-phosphate uridylyltransferase | H(+) + diphosphate(3-) + UDP-D-glucose(2-) <-> H(+) + UTP (3-) + alpha-D-glucose 1-phosphate(2-) | intracellular | 2.7.7.9 | HEAR1329 or MetaCyc_GJCA_1283_MONOMER | -
CTP:alpha-D-glucose-1-phosphate cytidylyltransferase | H(+) + diphosphate(3-) + CDP-D-glucose(2-) <-> H(+) + CTP(3-) + alpha-D-glucose 1-phosphate(2-) | intracellular | 2.7.7.33 | HEAR1136 or MetaCyc_GJCA_1093_MONOMER | -
ATP:alpha-D-glucose-1-phosphate adenylyltransferase | H(+) + ATP + alpha-D-glucose 1-phosphate(2-) <-> diphosphate(3-) + ADP-D-glucose | intracellular | 2.7.7.27 | MetaCyc_GJCA_695_MONOMER | -

Genes: HEAR1085, MetaCyc_GJCA_1042_MONOMER, HEAR2721, MetaCyc_GJCA_2621_MONOMER, HEAR1329, MetaCyc_GJCA_1283_MONOMER, HEAR1136, MetaCyc_GJCA_1093_MONOMER, MetaCyc_GJCA_695_MONOMER

Subsystem: Starch and sucrose metabolism